Glutathione metabolism in Homo sapiens
Subsystem of Generic genome-scale metabolic model of Homo sapiens (WalhoutLab/eFPA), a genome-scale metabolic model of Homo sapiens. It holds 17 reactions and 33 genes.

1. HMR_3933, EC 1.1.1.284
   formylglutathione + H+ + NADH <=> hydroxymethylglutathione + NAD+  (cytosol)
   Genes: ADH5
   Evidence: PMID 18288723

2. HMR_3937, EC 3.1.2.12
   formylglutathione + H2O => formate + GSH + H+  (cytosol)
   Genes: ESD
   Evidence: PMID 18288723

3. HMR_4116, EC 1.11.1.9, 1.11.1.15
   2 GSH + H2O2 => GSSG + 2 H2O  (cytosol)
   Genes: GPX7 or PRDX1 or PRDX6 or PRDX5 or GPX8 or PRDX3 or GPX4 or PRDX2 or GPX2 or GPX6 or GPX3 or GPX5 or GPX1
   Evidence: PMID 12427732, 2229017, 25178, 28781, 4209402, 6882790, 7437054

4. HMR_3868, EC 1.8.1.7
   GSSG + H+ + NADH => 2 GSH + NAD+  (cytosol)
   Genes: GSR
   Evidence: PMID 10781871, 12821209, 237878, 31912, 4380255, 8981046, 9621574

5. HMR_4175, EC 2.3.2.2, 3.4.11.4
   GSH + H2O => cys-gly + glutamate  (cytosol)
   Genes: GGT5 or GGT1 or GGTLC2 or GGT7 or ENSG00000133475 or GGT6 or GGTLC3
   Evidence: PMID 1968061, 3511062

6. HMR_4328, EC 3.4.11.1, 3.4.11.2
   cys-gly + H2O => cysteine + glycine  (cytosol)
   Genes: LAP3 or NPEPPS or ANPEP
   Evidence: PMID 16189153, 9751082

7. HMR_4324, EC 6.3.2.2
   ATP + cysteine + glutamate => ADP + gamma-glutamyl-cysteine + H+ + Pi  (cytosol)
   Genes: GCLC and GCLM
   Evidence: PMID 10218110, 10978506

8. HMR_4326, EC 6.3.2.3
   ATP + gamma-glutamyl-cysteine + glycine => ADP + GSH + H+ + Pi  (cytosol)
   Genes: GSS
   Evidence: PMID 10978506, 11080313, 2888673

9. HMR_8769, EC 2.3.2.2
   alanine [cytosol] + GSH [cytosol] => (5-L-glutamyl)-L-amino acid [extracellular] + cys-gly [extracellular]
   Genes: GGT5 or GGT1 or GGTLC2 or GGT7 or ENSG00000133475 or GGTLC1 or GGT6

10. HMR_8770, EC 2.3.2.4
   (5-L-glutamyl)-L-amino acid [extracellular] => 5-oxoproline [cytosol] + alanine [cytosol]
   Genes: GGCT or GGACT

11. HMR_3889, EC 3.5.2.9
   5-oxoproline + ATP + 2 H2O => ADP + glutamate + H+ + Pi  (cytosol)
   Genes: OPLAH
   Evidence: PMID 10078874, 9516961

12. HMR_4329, EC 3.4.11.1, 3.4.11.2
   cys-gly + H2O => cysteine + glycine  (extracellular)
   Genes: LAP3 or NPEPPS or ANPEP
   Evidence: PMID 16189153, 9751082

13. HMR_4708, EC 2.3.2.4
   gamma-glutamyl-cysteine => 5-oxoproline + cysteine  (cytosol)
   Genes: GGCT or GGACT
   Evidence: PMID 6137189

14. HMR_4120, EC 1.11.1.9, 1.11.1.15
   2 GSH + H2O2 => GSSG + 2 H2O  (extracellular)
   Genes: GPX7 or PRDX1 or PRDX6 or PRDX5 or GPX8 or PRDX3 or GPX4 or PRDX2 or GPX2 or GPX6 or GPX3 or GPX5 or GPX1
   Evidence: PMID 12427732, 2229017, 25178, 28781, 4209402, 6882790, 7437054

15. HMR_4176, EC 2.3.2.2, 3.4.11.4
   GSH + H2O => cys-gly + glutamate  (extracellular)
   Genes: GGT5 or GGT1 or GGTLC2 or GGT7 or ENSG00000133475 or GGT6 or GGTLC3
   Evidence: PMID 1968061, 3511062

16. HMR_3869, EC 1.8.1.7
   GSSG + H+ + NADH => 2 GSH + NAD+  (mitochondria)
   Genes: GSR
   Evidence: PMID 10781871, 12821209, 237878, 31912, 4380255, 8981046, 9621574

17. HMR_4121, EC 1.11.1.9, 1.11.1.15
   2 GSH + H2O2 => GSSG + 2 H2O  (mitochondria)
   Genes: GPX7 or PRDX1 or PRDX6 or PRDX5 or GPX8 or PRDX3 or GPX4 or PRDX2 or GPX2 or GPX6 or GPX3 or GPX5 or GPX1
   Evidence: PMID 12427732, 2229017, 25178, 28781, 4209402, 6882790, 7437054

Genes: GSR, OPLAH, ADH5, ESD, GPX7, PRDX1, PRDX6, PRDX5, GPX8, PRDX3, GPX4, PRDX2, GPX2, GPX6, GPX3, GPX5, GPX1, GGT5, GGT1, GGTLC2, GGT7, ENSG00000133475, GGT6, GGTLC3, GCLC, GCLM, GSS, LAP3, NPEPPS, ANPEP, GGCT, GGACT, GGTLC1